Reactions with no subsystem in Escherichia coli PA15
Subsystem of AGORA2 Escherichia coli PA15, a genome-scale metabolic model of Escherichia coli PA15, version 2.01. It holds 36 reactions and 14 genes.

reaction | equation | compartment | EC | gene rule | PMID
ATPS4pp: ATP synthase (four protons for one ATP), periplasmatic | ADP [cytosol] + 4 H+ [periplasm] + phosphate [cytosol] => ATP [cytosol] + H2O [cytosol] + 3 H+ [cytosol] | several | - | - | -
CYTBDpp: cytochrome oxidase bd (ubiquinol-8: 2 protons), periplasmatic | 2 H+ [cytosol] + 0.5 O2 [cytosol] + Ubiquinol-8 [cytosol] => H2O [cytosol] + 2 H+ [periplasm] + Ubiquinone-8 [cytosol] | several | - | - | -
FDH2pp: formate dehydrogenase (quinone-8: 2 protons), periplasmatic | Formate [cytosol] + 3 H+ [cytosol] + Ubiquinone-8 [cytosol] => CO2 [cytosol] + 2 H+ [periplasm] + Ubiquinol-8 [cytosol] | several | - | - | -
FDMO: FMNH2-dependent monooxygenase | Reduced FMN + Isethionic acid + O2 => FMN + glycolaldehyde + H2O + H+ + Sulfite | cytosol | 1.14.14.5 | ECPA15_RS06630 | -
FDMO2: FMNH2-dependent monooxygenase (methanesulfonate) | Reduced FMN + methanesulfonate + O2 => formaldehyde + FMN + H2O + H+ + Sulfite | cytosol | 1.14.14.34, 1.14.14.5, 1.14.14. | ECPA15_RS06630 | -
FDMO3: FMNH2-dependent monooxygenase (ethanesulfonate) | ethanesulfonate + Reduced FMN + O2 => Acetaldehyde + FMN + H2O + H+ + Sulfite | cytosol | - | ECPA15_RS06630 | -
FDMO4: FMNH2-dependent monooxygenase (butanesulfonate) | butanesulfonate + Reduced FMN + O2 => Butanal + FMN + H2O + H+ + Sulfite | cytosol | 1.14.14.5 | ECPA15_RS06630 | -
FDMO5: FMN-dependent monooxygenase (hexanesulfonate) | Reduced FMN + hexanesulfonate + O2 => FMN + H2O + H+ + hexanal + Sulfite | cytosol | - | ECPA15_RS06630 | -
FDMO6: FMNH2-dependent monooxygenase (sulfoacetate) | Reduced FMN + O2 + sulfoacetate => FMN + glyoxylate + H2O + H+ + Sulfite | cytosol | - | ECPA15_RS06630 | -
FRDO: frdo | Reduced ferredoxin + NADP+ => Oxidized ferredoxin + H+ + NADPH | cytosol | 1.18.1.2 | ECPA15_RS27045 | -
HYD4: hydrogen:ferredoxin oxidoreductase | Reduced ferredoxin => Oxidized ferredoxin + Hydrogen | cytosol | 1.12.7.2 | - | -
HYD1pp: hydrogenase (ubiquinone-8: 2 protons), periplasmatic | Hydrogen [cytosol] + 2 H+ [cytosol] + Ubiquinone-8 [cytosol] => 2 H+ [periplasm] + Ubiquinol-8 [cytosol] | several | - | - | -
HYD2pp: Hydrogenase (menaquinone8: 2 protons), periplasmatic | Hydrogen [cytosol] + 2 H+ [cytosol] + Menaquinone 8 [cytosol] => 2 H+ [periplasm] + Menaquinol 8 [cytosol] | several | - | - | -
CYOmqpp: Cytochrome oxidase, proton pump (Menaquinol), periplasmatic | 4 H+ [cytosol] + Menaquinol 8 [cytosol] + 0.5 O2 [cytosol] => H2O [cytosol] + 4 H+ [periplasm] + Menaquinone 8 [cytosol] | several | - | - | -
NADH10: NADH dehydrogenase (menaquinone-8 & 0 protons) | H+ + Menaquinone 8 + NADH => Menaquinol 8 + NAD+ | cytosol | 1.6.5.3 | ECPA15_RS08865 | -
CYTBD2pp: cytochrome oxidase bd (menaquinol-8: 2 protons), periplasmatic | 2 H+ [cytosol] + Menaquinol 8 [cytosol] + 0.5 O2 [cytosol] => H2O [cytosol] + 2 H+ [periplasm] + Menaquinone 8 [cytosol] | several | - | - | -
bio1 | 0.0079397 10-Formyltetrahydrofolate + 0.0079397 2-Demethylmenaquinone 8 + 0.0079397 5-Methyltetrahydrofolate + 0.0079397 acyl carrier protein + 0.0018061 Peptidoglycan polymer (n subunits) + 0.0079397 Adenosylcobalamin + 0.26756 L-alanine + 0.0079397 S-Adenosyl-L-methionine + 0.1934 L-arginine + 0.14833 L-asparagine + 0.14833 L-aspartate + 41.2914 ATP + 0.0079397 calcium(2+) + 0.0079397 Chloride + 0.0085871 cardiolipin (tetraoctadecanoyl, n-C18:0) + 0.0085871 cardiolipin (14-methyl-hexadecanoyl, anteiso-C17) + 0.0085871 cardiolipin (15-methyl-hexadecanoyl, iso-C17) + 0.0079397 CoA + 0.0079397 Co2+ + 0.025039 core oligosaccharide lipid A + 0.026124 CTP + 0.0079397 Cu2+ + 0.056954 L-cysteine + 0.013356 dATP + 0.013517 dCTP + 0.013517 dGTP + DNA replication + 0.013356 dTTP + 0.0079397 FAD + 0.0079397 Fe2+ + 0.0079397 Fe3+ + 0.261 L-glutamine + 0.261 L-glutamate + 0.40933 Glycine + 0.0079397 Reduced glutathione + 0.042403 GTP + 41.257 H+ + 0.081948 L-histidine + 0.27043 L-isoleucine + 0.0079397 potassium + 0.02504 KDO(2)-lipid IV(A) with laurate + 0.34746 L-leucine + 0.3237 L-lysine + 0.1135 L-methionine + 0.0079397 magnesium + 0.0079397 Mn2+ + 0.0079397 Menaquinone 8 + 0.0079397 NAD+ + 0.0079397 NADP+ + 0.0085871 phosphatidylethanolamine (dioctadecanoyl, n-C18:0) + 0.0085871 Phosphatidylethanolamine (14-methyl-hexadecanoyl, anteiso-C17) + 0.0085871 Phosphatidylethanolamine (15-methyl-hexadecanoyl, iso-C17) + 0.0085871 Phosphatidylglycerol (dioctadecanoyl, n-C18:0) + 0.0085871 Phosphatidylglycerol (14-methyl-hexadecanoyl, anteiso-C17) + 0.0085871 Phosphatidylglycerol (15-methyl-hexadecanoyl, iso-C17) + 0.17619 L-phenylalanine + 0.0079397 Protoheme + 0.16103 L-proline + Protein biosynthesis + 0.0079397 Putrescine + 0.0079397 Pyridoxal 5-phosphate + 0.0079397 Ubiquinone-8 + 0.0079397 Riboflavin + RNA transcription + 0.21675 L-serine + 0.0079397 Siroheme + 0.0079397 sulfate + 0.0079397 Spermidine + 0.0079397 5,6,7,8-Tetrahydrofolate + 0.0079397 Thiamine diphosphate + 0.18684 L-threonine + 0.054496 L-tryptophan + 0.11104 L-tyrosine + 0.0018061 Undecaprenyl diphosphate + 0.028225 UTP + 0.30772 L-valine + 0.0079397 Zinc => 0.0072242 Peptidoglycan polymer (n-1 subunits) + 41.257 ADP + 0.0079397 apoprotein + Produced biomass + 0.0079397 Cobinamide + 0.0079397 5,6-Dimethylbenzimidazole + 45.354 H2O + 41.2491 phosphate + 0.18489 Diphosphate | cytosol | - | - | -
DMSOR1: Dimethyl sulfoxide reductase (Menaquinol 8) | Dimethyl sulfoxide + Menaquinol 8 => Dimethyl sulfide + H2O + Menaquinone 8 | cytosol | 1.8.5.3 | (ECPA15_RS06430 or ECPA15_RS19275) and (ECPA15_RS19265 or ECPA15_RS06440) and (ECPA15_RS06435 or ECPA15_RS19270) | -
DMSORmqpp: Dimethyl sulfoxide reductase (Menaquinol), periplasmatic | Dimethyl sulfoxide [periplasm] + Menaquinol 8 [cytosol] => Dimethyl sulfide [periplasm] + H2O [periplasm] + Menaquinone 8 [cytosol] | several | - | - | -
NO2rPmqpp: Ammonia-forming cytochrome c nitrite reductase, periplasmic (Menaquinol), periplasmatic | 2 H+ [periplasm] + 3 Menaquinol 8 [cytosol] + Nitrite [periplasm] => 2 H2O [periplasm] + 3 Menaquinone 8 [cytosol] + Ammonium [periplasm] | several | - | - | -
NO3R2pp: Nitrate reductase (Menaquinol-8), periplasmatic | 2 H+ [cytosol] + Menaquinol 8 [cytosol] + Nitrate [cytosol] => H2O [cytosol] + 2 H+ [periplasm] + Menaquinone 8 [cytosol] + Nitrite [cytosol] | several | - | - | -
NTRIR5: Cytochrome c nitrite reductase | 6 Ferricytochrome c + 2 H2O + Ammonium <=> 6 Ferrocytochrome C + 8 H+ + Nitrite | cytosol | 1.7.2.2 | ECPA15_RS27855 | -
NO3rPmqpp: Respiratory nitrate reductase, periplasmic (Menaquinol), periplasmatic | Menaquinol 8 [cytosol] + Nitrate [periplasm] => H2O [periplasm] + Menaquinone 8 [cytosol] + Nitrite [periplasm] | several | - | - | -
NO2rPuqpp: Ammonia-forming cytochrome c nitrite reductase, periplasmic (Ubiquinol), periplasmatic | 2 H+ [periplasm] + Nitrite [periplasm] + 3 Ubiquinol-8 [cytosol] => 2 H2O [periplasm] + Ammonium [periplasm] + 3 Ubiquinone-8 [cytosol] | several | - | - | -
TMAOR1: Trimethylamine N-oxide reductase (menaquinol 8) | H+ + Menaquinol 8 + Trimethylamine N-oxide => H2O + Menaquinone 8 + trimethylamine | cytosol | 1.6.6.9 | (ECPA15_RS19270 or ECPA15_RS06435) and (ECPA15_RS19275 or ECPA15_RS06430) and (ECPA15_RS06440 or ECPA15_RS19265) | -
TMAOR1epp: Trimethylamine N-oxide reductase menaquinol 8 (extracellular) irreversible, periplasmatic | H+ [periplasm] + Menaquinol 8 [cytosol] + Trimethylamine N-oxide [periplasm] => H2O [periplasm] + Menaquinone 8 [cytosol] + trimethylamine [periplasm] | several | - | - | -
TMAOR2epp: Trimethylamine N-oxide reductase demethylmenaquinol 8 (extracellular), periplasmatic | 2-Demethylmenaquinol 8 [cytosol] + H+ [periplasm] + Trimethylamine N-oxide [periplasm] <=> 2-Demethylmenaquinone 8 [cytosol] + H2O [periplasm] + trimethylamine [periplasm] | several | - | - | -
HYD3: Hydrogenase (Demethylmenaquinone-8: 2 protons) | 2-Demethylmenaquinone 8 + Hydrogen => 2-Demethylmenaquinol 8 | cytosol | 1.12.99.6 | (ECPA15_RS07320 or ECPA15_RS21845) and (ECPA15_RS07325 or ECPA15_RS21830) | -
DMSOR2: Dimethyl sulfoxide reductase (Demethylmenaquinol 8) | 2-Demethylmenaquinol 8 + Dimethyl sulfoxide => 2-Demethylmenaquinone 8 + Dimethyl sulfide + H2O | cytosol | 1.8.5.3 | (ECPA15_RS19270 or ECPA15_RS06435) and (ECPA15_RS19275 or ECPA15_RS06430) and (ECPA15_RS06440 or ECPA15_RS19265) | -
NADH9: NADH dehydrogenase (demethylmenaquinone-8 & 0 protons) | 2-Demethylmenaquinone 8 + H+ + NADH => 2-Demethylmenaquinol 8 + NAD+ | cytosol | 1.6.5.3 | ECPA15_RS08865 | -
DMSORdmqpp: Dimethyl sulfoxide reductase (2-demethylmenaquinone), periplasmatic | 2-Demethylmenaquinol 8 [cytosol] + Dimethyl sulfoxide [periplasm] => 2-Demethylmenaquinone 8 [cytosol] + Dimethyl sulfide [periplasm] + H2O [periplasm] | several | - | - | -
TMAOR2: Trimethylamine N-oxide reductase (demethylmenaquinol 8) | 2-Demethylmenaquinol 8 + H+ + Trimethylamine N-oxide => 2-Demethylmenaquinone 8 + H2O + trimethylamine | cytosol | 1.6.6.9 | (ECPA15_RS06435 or ECPA15_RS19270) and (ECPA15_RS06430 or ECPA15_RS19275) and (ECPA15_RS19265 or ECPA15_RS06440) | -
NADH5: NADH dehydrogenase (ubiquinone-8 ) | H+ + NADH + Ubiquinone-8 => NAD+ + Ubiquinol-8 | cytosol | 1.6.5.3 | ECPA15_RS08865 | -
NADH6pp: NADH dehydrogenase (ubiquinone-8 & 3.5 protons), periplasmatic | 4.5 H+ [cytosol] + NADH [cytosol] + Ubiquinone-8 [cytosol] => 3.5 H+ [periplasm] + NAD+ [cytosol] + Ubiquinol-8 [cytosol] | several | - | - | -
NO3R1pp: Nitrate reductase (Ubiquinol-8), periplasmatic | 2 H+ [cytosol] + Nitrate [cytosol] + Ubiquinol-8 [cytosol] => H2O [cytosol] + 2 H+ [periplasm] + Nitrite [cytosol] + Ubiquinone-8 [cytosol] | several | - | - | -
NO3rPuqpp: Respiratory nitrate reductase, periplasmic (Ubiquinol), periplasmatic | Nitrate [periplasm] + Ubiquinol-8 [cytosol] => H2O [periplasm] + Nitrite [periplasm] + Ubiquinone-8 [cytosol] | several | - | - | -